NAD metabolism in Streptococcus agalactiae GB00986
Subsystem of AGORA2 Streptococcus agalactiae GB00986, a genome-scale metabolic model of Streptococcus agalactiae GB00986, version 2.01. It holds 14 reactions and 17 genes.

- ATP + NAD+ -> ADP + H+ + NADP+ in the cytosol. NAD Kinase (EC 2.7.1.23), encoded by SAG0376_RS114485.
- dTTP + NAD+ -> dTDP + H+ + NADP+ in the cytosol. NAD kinase (dTTP) (EC 2.7.1.23), encoded by SAG0376_RS114485.
- ATP + H+ + NMN -> NAD+ + Diphosphate in the cytosol. nicotinamide-nucleotide adenylyltransferase (EC 2.7.7.1, 2.7.7.18), encoded by SAG0376_RS117195.
- ADP + H+ + NMN -> ATP + N-Ribosylnicotinamide in the cytosol. NMN phosphatase (EC 3.1.3.2), encoded by SAG0376_RS113220.
- phosphate + N-Ribosylnicotinamide <-> H+ + Nicotinamide + alpha-D-Ribose 1-phosphate in the cytosol. Purine-Nucleoside Phosphorylase (EC 2.4.2.-, 2.4.2.1), encoded by (SAG0376_RS115395 or SAG0376_RS115405) or SAG0376_RS115405 or (WP_000173383.1 or deoD).
- H2O + Nicotinamide -> Nicotinate + Ammonium in the cytosol. nicotinamidase (EC 3.5.1.19), encoded by SAG0376_RS117135.
- H+ + Nicotinate + 5-Phospho-alpha-D-ribose 1-diphosphate -> Nicotinate D-ribonucleotide + Diphosphate in the cytosol. NAPRTase (EC 2.4.2.11), encoded by SAG0376_RS115890 or WP_000276178.1.
- ATP + H+ + Nicotinate D-ribonucleotide -> Deamino-NAD+ + Diphosphate in the cytosol. Nicotinate-Nucleotide Adenylyltransferase (EC 2.7.7.1, 2.7.7.18), encoded by 1154967.3.585_4.peg.
- ATP + Deamino-NAD+ + Ammonium -> AMP + H+ + NAD+ + Diphosphate in the cytosol. NAD synthase (nh3) (EC 6.3.1.5, 6.3.5.1), encoded by 1154967.3.866.peg.
- ATP + Deamino-NAD+ + L-glutamine + H2O -> AMP + L-glutamate + H+ + NAD+ + Diphosphate in the cytosol. NAD Synthase (Glutamine-Hydrolysing) (EC 6.3.5.1), encoded by WP_001042251.1.
- 5,6-Dimethylbenzimidazole + Nicotinate D-ribonucleotide -> N1-(5-Phospho-alpha-D-ribosyl)-5,6-dimethylbenzimidazole + H+ + Nicotinate in the cytosol. Nicotinate-nucleotide dimethylbenzimidazole phosphoribosyltransferase (EC 2.4.2.21), no gene assigned.
- H+ + Nicotinate + alpha-D-Ribose 1-phosphate <-> Nicotinate D-ribonucleoside + phosphate in the cytosol. nucleotide phosphatase (EC 2.4.2.1), encoded by (SAG0376_RS115395 or SAG0376_RS115405) or (deoD or WP_000173383.1).
- H2O + Nicotinate D-ribonucleotide -> Nicotinate D-ribonucleoside + phosphate in the cytosol. Nicotinate D-Ribonucleotide Phosphohydrolase (EC 3.1.3.-, 3.1.3.5), encoded by SAG0376_RS119205.
- Hydrogen peroxide + H+ + NADH -> 2 H2O + NAD+ in the cytosol. NADH peroxidase, encoded by (QOR44_RS01585 or SAG0376_RS115985 or SAG0376_RS114175) or (SAG0376_RS114175 or QOR44_RS01585 or SAG0376_RS115985).